AGORA2 Escherichia coli DEC11B: Sphingolipid metabolism
Organism: Escherichia coli DEC11B
10 reactions and 6 genes.

1. N-Acetyl-D-galactosaminyl-(N-acetylneuraminyl)-D-galactosyl-D-glucosylceramide Hydrolase
   N-Acetyl-D-galactosaminyl-1,4-beta-N-acetylneuraminyl-2,3-alpha-D- galactosyl-1,4-beta-D-glucosylceramide + Water <-> N-acetylneuraminate + GA2  (cytosol)
   Genes: WP_000871517.1

2. (N-Acetylneuraminyl)-D-galactosyl-D-glucosylceramide hydrolase
   beta-D-Galactosyl-1,4-beta-D-glucosylceramide + N-acetylneuraminate <-> alpha-N-acetylneuraminosyl-(2->3)-beta-D-galactosyl-(1->4)-beta-D-glucosylceramide(1-) + Water  (cytosol)
   Genes: WP_000871517.1

3. beta-D-Galactosyl-1,4-beta-D-glucosylceramide galactohydrolase
   beta-D-Galactosyl-1,4-beta-D-glucosylceramide + Water <-> D-Galactose + D-glucosyl-N-acylsphingosine  (cytosol)
   Genes: BD59_RS23015

4. beta-D-Galactosyl-1,4-beta-D-glucosylceramide galactohydrolase
   beta-D-Galactosyl-1,4-beta-D-glucosylceramide + Water <-> beta D-Galactose + D-glucosyl-N-acylsphingosine  (cytosol)
   Genes: BD59_RS23015

5. Sialidase, Cytosol (Neu2)
   N-acetylneuraminosyl-D-galactosyl-N-acetyl-D-galactosaminyl-(N-acetylneuraminosyl)-D-galactosyl-D-glucosylceramide dianion + Water -> N-acetylneuraminate + ganglioside GM1  (cytosol)
   Genes: WP_000871517.1

6. Serine C-Palmitoyltransferase, EC 2.3.1.50
   proton + Palmitoyl-CoA (n-C16:0CoA) + L-serine -> (2S)-1-hydroxy-3-oxooctadecan-2-aminium + Carbon dioxide + Coenzyme A  (cytosol)
   Genes: WP_000184821.1

7. S-Adenosyl-L-Methionine:Methylethanolamine Phosphate N-Methyltransferase, EC 2.1.1.103
   N-methylethanolaminium phosphate(1-) + S-Adenosyl-L-methionine <-> Phosphodimethylethanolamine + S-Adenosyl-L-homocysteine + 2 proton  (cytosol)
   Genes: WP_000139026.1

8. S-Adenosyl-L-Methionine:Phosphodimethylethanolamine N-Methyltransferase, EC 2.1.1.103
   Phosphodimethylethanolamine + S-Adenosyl-L-methionine <-> S-Adenosyl-L-homocysteine + choline phosphate(1-)  (cytosol)
   Genes: WP_000139026.1

9. Sphingomyelin Phosphodiesterase, EC 3.1.4.12
   Water + sphingomyelin betaine -> choline phosphate(1-) + N-acylsphingosine + proton  (cytosol)
   Genes: BD59_RS01505

10. Sphingomyelin Synthase (Homo Sapiens)
   N-acylsphingosine + Phosphatidylcholine -> diglyceride + sphingomyelin betaine  (cytosol)
   Genes: WP_000461661.1